Halomonas_elongata_Model (EnuhBlaise/Halomonas-elongata-Genome-Scale-Model): Amino Acid Metabolism
Organism: Halomonas elongata
3 reactions and 4 genes.
The model file names no subsystems; reactions are grouped by the subsystem or pathway that their identifiers have in BiGG, VMH, KEGG or MetaCyc, so a group may be only a fragment of its pathway.

1. L-alanine dehydrogenase, EC 1.4.1.1
   L-Alanine + H2O + NAD+ → H+ + NADH + Ammonium + Pyruvate  (cytosol)
   Genes: fig_6666666_879901_peg_2295

2. Ornithine transacetylase, EC 2.3.1.35
   N2-Acetyl-L-ornithine + L-Glutamate ⇌ N-Acetyl-L-glutamate + Ornithine  (cytosol)
   Genes: fig_6666666_879901_peg_1948 or fig_6666666_879901_peg_2077

3. Phosphoserine:homoserine phosphotransferase
   L-Homoserine + O-Phospho-L-serine → O-Phospho-L-homoserine + L-Serine  (cytosol)
   Genes: fig_6666666_879901_peg_2964

Genes: fig_6666666_879901_peg_2295, fig_6666666_879901_peg_1948, fig_6666666_879901_peg_2077, fig_6666666_879901_peg_2964